# Glyoxylate and dicarboxylate metabolism - Mycobacterium tuberculosis 7199-99
KEGG pathway mtub00630
Organism: Mycobacterium tuberculosis 7199-99 (Prokaryotes > Bacteria > Actinomycetota > Mycobacterium)
The steps and any description are KEGG's general ones. This genome's genes are matched to them by orthology.
Only part of this genome's gene assignments is listed here.
Class: Metabolism > Carbohydrate metabolism

Glyoxylate cycle (module M00012, complete in this genome)
(1) Acetyl-CoA + Oxaloacetate <=> Citrate. Citrate + CoA <=> Acetyl-CoA + H2O + Oxaloacetate (R00351, EC 2.3.3.1, 2.3.3.5). Catalysed by citrate synthase: MT7199_0908, MT7199_0915, prpC (MT7199_1159).
(2) Citrate <=> cis-Aconitate. Citrate <=> cis-Aconitate + H2O (R01325, EC 4.2.1.3). Catalysed by aconitate hydratase: MT7199_1507.
(3) cis-Aconitate <=> Isocitrate. Isocitrate <=> cis-Aconitate + H2O (R01900, EC 4.2.1.3). Catalysed by aconitate hydratase: MT7199_1507.
(4) Isocitrate => Glyoxylate. Isocitrate <=> Succinate + Glyoxylate (R00479, EC 4.1.3.1). Catalysed by isocitrate/methylisocitrate lyase: MT7199_0476, aceAb (MT7199_1942).
(5) Acetyl-CoA + Glyoxylate <=> (S)-Malate. (S)-Malate + CoA <=> Acetyl-CoA + H2O + Glyoxylate (R00472, EC 2.3.3.9). Catalysed by malate synthase: glcB (MT7199_1863).
(6) (S)-Malate <=> Oxaloacetate. (S)-Malate + NAD+ <=> Oxaloacetate + NADH + H+ (R00342, EC 1.1.1.37). Catalysed by malate dehydrogenase: MT7199_1269.

Propanoyl-CoA metabolism, propanoyl-CoA => succinyl-CoA (module M00741, complete in this genome)
(1) Propanoyl-CoA => (S)-Methylmalonyl-CoA. ATP + Propanoyl-CoA + HCO3- <=> ADP + Orthophosphate + (S)-Methylmalonyl-CoA (R01859, EC 6.4.1.3). Catalysed by propionyl-CoA carboxylase alpha subunit: MT7199_0996; acetyl-CoA/propionyl-CoA/long-chain acyl-CoA carboxylase, biotin carboxylase, biotin carboxyl carrier protein: MT7199_3327; acetyl-CoA/propionyl-CoA carboxylase carboxyl transferase subunit: MT7199_2279; propionyl-CoA/long-chain acyl-CoA carboxylase carboxyl transferase subunit: accD5 (MT7199_3322); acyl-CoA carboxylase epsilon subunit: accE5 (MT7199_3323).
(2) (S)-Methylmalonyl-CoA => (R)-Methylmalonyl-CoA. (R)-Methylmalonyl-CoA <=> (S)-Methylmalonyl-CoA (R02765, EC 5.1.99.1). Catalysed by methylmalonyl-CoA/ethylmalonyl-CoA epimerase: MT7199_1354.
(3) (R)-Methylmalonyl-CoA <=> Succinyl-CoA (R00833, EC 5.4.99.2). Catalysed by methylmalonyl-CoA mutase: MT7199_1525, MT7199_1526.

Further reactions
Acetyl-CoA => Acetoacetyl-CoA. 2 Acetyl-CoA <=> CoA + Acetoacetyl-CoA (R00238, EC 2.3.1.9). Catalysed by acetyl-CoA C-acetyltransferase: MT7199_0248, MT7199_0878, MT7199_0933, MT7199_1099, MT7199_1355, MT7199_1893, ltp3b (MT7199_3584), MT7199_3608, MT7199_3618.
(2S)-Ethylmalonyl-CoA <=> (2R)-Ethylmalonyl-CoA (R09979, EC 5.1.99.1). Catalysed by methylmalonyl-CoA/ethylmalonyl-CoA epimerase: MT7199_1354.
Glycolate + Oxygen <=> Glyoxylate + Hydrogen peroxide (R00475, EC 1.1.3.15). Catalysed by glycolate dehydrogenase FAD-linked subunit: MT7199_1286, MT7199_2302.
Glycine => L-Serine. 5,10-Methylenetetrahydrofolate + Glycine + H2O <=> Tetrahydrofolate + L-Serine (R00945, EC 2.1.2.1). Catalysed by glycine hydroxymethyltransferase: MT7199_0071, MT7199_1120.
Glycine => Ammonia. Glycine + Tetrahydrofolate + NAD+ <=> 5,10-Methylenetetrahydrofolate + Ammonia + CO2 + NADH + H+ (R01221, EC 1.4.1.27). Catalysed by glycine cleavage system P protein (glycine dehydrogenase): MT7199_1858; dihydrolipoyl dehydrogenase: lpdC (MT7199_0471); glycine cleavage system T protein (aminomethyltransferase): MT7199_2241; glycine cleavage system H protein: MT7199_1852.
Oxalyl-CoA => Formyl-CoA. Oxalyl-CoA <=> Formyl-CoA + CO2 (R01908, EC 4.1.1.8). Catalysed by oxalyl-CoA decarboxylase: MT7199_0120.
2-Oxoglutarate + Glyoxylate => 2-Hydroxy-3-oxoadipate. 2-Hydroxy-3-oxoadipate + CO2 <=> 2-Oxoglutarate + Glyoxylate (R00474, EC 2.2.1.5). Catalysed by multifunctional 2-oxoglutarate metabolism enzyme: MT7199_1277.
Glycolate => Glyoxylate. Glycolate + Acceptor <=> Glyoxylate + Reduced acceptor (R00476, EC 1.1.99.14). Catalysed by glycolate dehydrogenase FAD-linked subunit: MT7199_1286, MT7199_2302.
L-Glutamate => L-Glutamine. ATP + L-Glutamate + Ammonia <=> ADP + Orthophosphate + L-Glutamine (R00253, EC 6.3.1.2). Catalysed by glutamine synthetase: MT7199_1904, MT7199_2251, MT7199_2253, MT7199_2892.
D-Glycerate => 2-Phospho-D-glycerate. D-Glycerate + ATP <=> 2-Phospho-D-glycerate + ADP (R08572, EC 2.7.1.165). Catalysed by glycerate 2-kinase: MT7199_2235.
Acetate => Acetyl-CoA. ATP + Acetate + CoA <=> AMP + Diphosphate + Acetyl-CoA (R00235, EC 6.2.1.1). Catalysed by acetyl-CoA synthetase: MT7199_3730.
N-Formylderivatives => Formate. 10-Formyltetrahydrofolate + H2O <=> Formate + Tetrahydrofolate (R00944, EC 3.5.1.10). Catalysed by formyltetrahydrofolate deformylase: MT7199_2999.

Modules complete in this genome
Glyoxylate cycle (M00012)
Propanoyl-CoA metabolism, propanoyl-CoA => succinyl-CoA (M00741)
Glycine cleavage system (M00621)
